One subsystem of Lactobacillus taiwanensis strain 103j (Tjmoutinho/Lactobacillus), a genome-scale metabolic model of Lactobacillus taiwanensis: 6 reactions and 2 genes.
The model file names no subsystems; reactions are grouped by the subsystem or pathway that their identifiers have in BiGG, VMH, KEGG or MetaCyc, so a group may be only a fragment of its pathway.

1. chenodeoxycholoyltaurine amidohydrolase, EC 3.5.1.24, 3.5.1.74
   H2O + Taurochenodeoxycholate ⇌ Taurine + Chenodiol  (cytosol)
   Genes: 508451_._27_._peg_._1945

2. Taurocholate amidohydrolase, EC 3.5.1.24
   H2O + Taurocholate ⇌ Taurine + Cholate  (cytosol)
   Genes: 508451_._27_._peg_._1945

3. Glycocholate amidohydrolase, EC 3.5.1.24
   H2O + Glycocholate ⇌ Glycine + Cholate  (cytosol)
   Genes: 508451_._27_._peg_._1945

4. Glycochenodeoxycholate amidohydrolase, EC 3.5.1.24
   H2O + Glycochenodeoxycholate ⇌ Glycine + Chenodiol  (cytosol)
   Genes: 508451_._27_._peg_._1945

5. 3alpha,7alpha,12alpha-trihydroxy-5beta-cholanoyl-CoA:propanoyl-CoA C-acyltransferase, EC 2.3.1.176
   Propionyl-CoA + Choloyl-CoA ⇌ CoA + 3alpha,7alpha,12alpha-Trihydroxy-5beta-24-oxocholestanoyl-CoA  (cytosol)
   Genes: 508451_._27_._peg_._572

6. Propanoyl-CoA:acetyl-CoA C-acyltransferase, EC 2.3.1.176
   Propionyl-CoA + Chenodeoxycholoyl-CoA ⇌ CoA + 3alpha,7alpha-Dihydroxy-5beta-24-oxocholestanoyl-CoA  (cytosol)
   Genes: 508451_._27_._peg_._572

Genes: 508451_._27_._peg_._1945, 508451_._27_._peg_._572

Subsystem: Primary bile acid biosynthesis